A KEGG organism pathway
Organism: Shewanella sp. Arc9-LZ (Prokaryotes > Bacteria > other Gammaproteobacteria > Shewanella) (part 3 of 8)
The steps and any description are KEGG's general ones. This genome's genes are matched to them by orthology.

[Reaction sequence 17]
(8) 5-Methoxy-2-methyl-3-(all-trans-polyprenyl)benzene-1,4-diol <=> 3-Demethylubiquinol. 5-Methoxy-2-methyl-3-(all-trans-polyprenyl)benzene-1,4-diol + Reduced acceptor + Oxygen <=> 3-Demethylubiquinol + Acceptor + H2O (R12067, EC 1.14.99.60). Catalysed by 3-demethoxyubiquinol 3-hydroxylase: GUY17_16635.
(9) 3-Demethylubiquinol <=> Ubiquinol. S-Adenosyl-L-methionine + 3-Demethylubiquinol <=> S-Adenosyl-L-homocysteine + Ubiquinol (R12657, EC 2.1.1.64). Catalysed by 2-polyprenyl-6-hydroxyphenyl methylase / 3-demethylubiquinone-9 3-methyltransferase: ubiG.

[Reaction sequence 18]
(1) Oxaloacetate + Propanoyl-CoA <=> 2-Methylcitrate. 2-Methylcitrate + CoA <=> Propanoyl-CoA + Oxaloacetate + H2O (R00931, EC 2.3.3.5). Catalysed by 2-methylcitrate synthase: prpC.
(2) 2-Methylcitrate <=> 2-Methyl-trans-aconitate. 2-Methylcitrate <=> 2-Methyl-trans-aconitate + H2O (R11263, EC 4.2.1.117). Catalysed by 2-methylcitrate dehydratase (2-methyl-trans-aconitate forming): acnD (GUY17_09760).
(3) 2-Methyl-trans-aconitate <=> (Z)-But-2-ene-1,2,3-tricarboxylate (R11264, EC 5.3.3.-). Catalysed by 2-methylaconitate isomerase: prpF (GUY17_09765).
- Alternative to steps 2-3: 2-Methylcitrate <=> (Z)-But-2-ene-1,2,3-tricarboxylate. 2-Methylcitrate <=> (Z)-But-2-ene-1,2,3-tricarboxylate + H2O (R04424, EC 4.2.1.79). Catalysed by 2-methylcitrate dehydratase: prpD (GUY17_05905).
(4) (Z)-But-2-ene-1,2,3-tricarboxylate <=> (2S,3R)-3-Hydroxybutane-1,2,3-tricarboxylate. (2S,3R)-3-Hydroxybutane-1,2,3-tricarboxylate <=> (Z)-But-2-ene-1,2,3-tricarboxylate + H2O (R04425, EC 4.2.1.99). Catalysed by aconitate hydratase 2 / 2-methylisocitrate dehydratase: acnB; aconitate hydratase A / 2-methylisocitrate dehydratase: acnA.
(5) (2S,3R)-3-Hydroxybutane-1,2,3-tricarboxylate <=> Succinate. (2S,3R)-3-Hydroxybutane-1,2,3-tricarboxylate <=> Pyruvate + Succinate (R00409, EC 4.1.3.30). Catalysed by isocitrate/methylisocitrate lyase: GUY17_03930, aceA (GUY17_06040); methylisocitrate lyase: prpB (GUY17_09750).
(6) Succinate <=> Fumarate. Reaction R02164 (GUY17_02545, GUY17_16800, sdhA, GUY17_12435, sdhC, sdhD, GUY17_02550, GUY17_16805, GUY17_02540, GUY17_16795), as in step 8 of reaction sequence 3.
(7) Fumarate <=> (S)-Malate. Reaction R01082 (GUY17_11480, aspA), as in step 9 of reaction sequence 3.
(8) (S)-Malate <=> Oxaloacetate. Reaction R00342 (mdh), as in step 10 of reaction sequence 3.

[Reaction sequence 19 (genes listed for only part of it)]
(1) Sulfur-carrier protein <=> Adenylyl-[sulfur-carrier protein]. Sulfur-carrier protein + ATP <=> Adenylyl-[sulfur-carrier protein] + Diphosphate (R07459, EC 2.7.7.73). Catalysed by sulfur carrier protein ThiS adenylyltransferase: GUY17_11765.
(2) Adenylyl-[sulfur-carrier protein] <=> Thiocarboxy-[sulfur-carrier protein]. [Enzyme]-S-sulfanylcysteine + Adenylyl-[sulfur-carrier protein] + Reduced acceptor <=> AMP + Thiocarboxy-[sulfur-carrier protein] + [Enzyme]-cysteine + Acceptor (R07461, EC 2.8.1.4). Catalysed by tRNA uracil 4-sulfurtransferase: thiI (GUY17_14880).
(3) New starting compound: L-Tyrosine <=> Iminoglycine. L-Tyrosine + S-Adenosyl-L-methionine + Reduced acceptor <=> Iminoglycine + 4-Cresol + 5'-Deoxyadenosine + L-Methionine + Acceptor (R10246, EC 4.1.99.19). Catalysed by 2-iminoacetate synthase: thiH (GUY17_11750).
(4) 1-Deoxy-D-xylulose 5-phosphate + Iminoglycine + Thiocarboxy-[sulfur-carrier protein] <=> 2-[(2R,5Z)-2-Carboxy-4-methylthiazol-5(2H)-ylidene]ethyl phosphate. 1-Deoxy-D-xylulose 5-phosphate + Iminoglycine + Thiocarboxy-[sulfur-carrier protein] <=> 2-[(2R,5Z)-2-Carboxy-4-methylthiazol-5(2H)-ylidene]ethyl phosphate + Sulfur-carrier protein + 2 H2O (R10247, EC 2.8.1.10). Catalysed by thiazole synthase: GUY17_11755.
(5) 2-[(2R,5Z)-2-Carboxy-4-methylthiazol-5(2H)-ylidene]ethyl phosphate <=> 2-(2-Carboxy-4-methylthiazol-5-yl)ethyl phosphate. Reaction R09977. No gene is listed for this step.
(6) New starting compound: Aminoimidazole ribotide <=> 4-Amino-2-methyl-5-(phosphooxymethyl)pyrimidine. Aminoimidazole ribotide + S-Adenosyl-L-methionine <=> 4-Amino-2-methyl-5-(phosphooxymethyl)pyrimidine + 5'-Deoxyadenosine + L-Methionine + Formate + CO (R03472, EC 4.1.99.17). Catalysed by phosphomethylpyrimidine synthase: thiC (GUY17_11775).
(7) 4-Amino-2-methyl-5-(phosphooxymethyl)pyrimidine <=> 4-Amino-5-hydroxymethyl-2-methylpyrimidine diphosphate. ATP + 4-Amino-2-methyl-5-(phosphooxymethyl)pyrimidine <=> ADP + 4-Amino-5-hydroxymethyl-2-methylpyrimidine diphosphate (R04509, EC 2.7.4.7). Catalysed by hydroxymethylpyrimidine kinase / phosphomethylpyrimidine kinase / thiamine-phosphate diphosphorylase: GUY17_11770.
(8) 4-Amino-5-hydroxymethyl-2-methylpyrimidine diphosphate + 2-(2-Carboxy-4-methylthiazol-5-yl)ethyl phosphate <=> Thiamin monophosphate. 4-Amino-5-hydroxymethyl-2-methylpyrimidine diphosphate + 2-(2-Carboxy-4-methylthiazol-5-yl)ethyl phosphate <=> Thiamin monophosphate + Diphosphate + CO2 (R10712, EC 2.5.1.3). Catalysed by hydroxymethylpyrimidine kinase / phosphomethylpyrimidine kinase / thiamine-phosphate diphosphorylase: GUY17_11770.
(9) Thiamin monophosphate <=> Thiamin diphosphate. ATP + Thiamin monophosphate <=> ADP + Thiamin diphosphate (R00617, EC 2.7.4.16). Catalysed by thiamine-monophosphate kinase: thiL (GUY17_05565).

[Reaction sequence 20]
(1) ADP <=> dADP. dADP + Thioredoxin disulfide + H2O <=> Thioredoxin + ADP (R02017, EC 1.17.4.1). Catalysed by ribonucleoside-diphosphate reductase alpha chain: nrdA (GUY17_11360); ribonucleoside-diphosphate reductase beta chain: nrdB (GUY17_11365).
(2) dADP <=> dATP. ATP + dADP <=> ADP + dATP (R01137, EC 2.7.4.6). Catalysed by nucleoside-diphosphate kinase: GUY17_07990.
(3) New starting compound: GDP <=> dGDP. dGDP + Thioredoxin disulfide + H2O <=> GDP + Thioredoxin (R02019, EC 1.17.4.1). Catalysed by ribonucleoside-diphosphate reductase alpha chain: nrdA; ribonucleoside-diphosphate reductase beta chain: nrdB.
(4) dGDP <=> dGTP. ATP + dGDP <=> ADP + dGTP (R01857, EC 2.7.4.6). Catalysed by nucleoside-diphosphate kinase: GUY17_07990.
(5) New starting compound: CDP <=> dCDP. dCDP + Thioredoxin disulfide + H2O <=> Thioredoxin + CDP (R02024, EC 1.17.4.1). Catalysed by ribonucleoside-diphosphate reductase alpha chain: nrdA; ribonucleoside-diphosphate reductase beta chain: nrdB.
(6) dCDP <=> dCTP. ATP + dCDP <=> ADP + dCTP (R02326, EC 2.7.4.6). Catalysed by nucleoside-diphosphate kinase: GUY17_07990.
(7) New starting compound: UDP <=> dUDP. dUDP + Thioredoxin disulfide + H2O <=> Thioredoxin + UDP (R02018, EC 1.17.4.1). Catalysed by ribonucleoside-diphosphate reductase alpha chain: nrdA; ribonucleoside-diphosphate reductase beta chain: nrdB.
(8) dUDP <=> dUTP. ATP + dUDP <=> ADP + dUTP (R02331, EC 2.7.4.6). Catalysed by nucleoside-diphosphate kinase: GUY17_07990.

[Reaction sequence 21]
(1) Oxaloacetate <=> Phosphoenolpyruvate. ATP + Oxaloacetate <=> ADP + Phosphoenolpyruvate + CO2 (R00341, EC 4.1.1.49). Catalysed by phosphoenolpyruvate carboxykinase (ATP): GUY17_00530.
(2) Phosphoenolpyruvate <=> 2-Phospho-D-glycerate. 2-Phospho-D-glycerate <=> Phosphoenolpyruvate + H2O (R00658, EC 4.2.1.11). Catalysed by enolase 1/2/3: GUY17_05625.
(3) 2-Phospho-D-glycerate <=> 3-Phospho-D-glycerate (R01518, EC 5.4.2.12). Catalysed by 2,3-bisphosphoglycerate-independent phosphoglycerate mutase: GUY17_20740.
(4) 3-Phospho-D-glycerate <=> 3-Phospho-D-glyceroyl phosphate. ATP + 3-Phospho-D-glycerate <=> ADP + 3-Phospho-D-glyceroyl phosphate (R01512, EC 2.7.2.3). Catalysed by phosphoglycerate kinase: GUY17_17105.
(5) 3-Phospho-D-glyceroyl phosphate <=> D-Glyceraldehyde 3-phosphate. D-Glyceraldehyde 3-phosphate + Orthophosphate + NAD+ <=> 3-Phospho-D-glyceroyl phosphate + NADH + H+ (R01061, EC 1.2.1.12). Catalysed by glyceraldehyde 3-phosphate dehydrogenase (phosphorylating): gap (GUY17_10160), GUY17_10170.
(6) D-Glyceraldehyde 3-phosphate <=> Glycerone phosphate (R01015, EC 5.3.1.1). Catalysed by triosephosphate isomerase (TIM): GUY17_05315.
(7) Glycerone phosphate + D-Glyceraldehyde 3-phosphate <=> D-Fructose 1,6-bisphosphate. D-Fructose 1,6-bisphosphate <=> Glycerone phosphate + D-Glyceraldehyde 3-phosphate (R01068, EC 4.1.2.13). Catalysed by fructose-bisphosphate aldolase, class II: GUY17_17100.
(8) D-Fructose 1,6-bisphosphate <=> D-Fructose 6-phosphate. D-Fructose 1,6-bisphosphate + H2O <=> D-Fructose 6-phosphate + Orthophosphate (R00762, EC 3.1.3.11). Catalysed by fructose-1,6-bisphosphatase I: GUY17_02900.

[Reaction sequence 22]
(1) Chorismate <=> 4-Hydroxybenzoate. Reaction R01302 (GUY17_00255), as in step 1 of reaction sequence 17.
(2) 4-Hydroxybenzoate + all-trans-Polyprenyl diphosphate <=> 4-Hydroxy-3-polyprenylbenzoate. Reaction R05000 (GUY17_18060), as in step 2 of reaction sequence 17.
(3) 4-Hydroxy-3-polyprenylbenzoate <=> 2-Polyprenylphenol. Reaction R04985 (ubiD, GUY17_03390), as in step 3 of reaction sequence 17.
(4) 2-Polyprenylphenol <=> 2-Polyprenyl-6-hydroxyphenol. 2-Polyprenylphenol + Prephenate + Acceptor <=> 2-Polyprenyl-6-hydroxyphenol + Phenylpyruvate + CO2 + Reduced acceptor (R13439, EC 1.97.1.15). Catalysed by 2-(all-trans-polyprenyl)phenol 6-hydroxylase (prephenate) UbiU: GUY17_05460; 2-(all-trans-polyprenyl)phenol 6-hydroxylase (prephenate) UbiV: GUY17_05455.
(5) 2-Polyprenyl-6-hydroxyphenol <=> 2-Polyprenyl-6-methoxyphenol. Reaction R08769 (ubiG), as in step 5 of reaction sequence 17.
(6) 2-Polyprenyl-6-methoxyphenol <=> 2-Methoxy-6-all-trans-polyprenyl-1,4-benzoquinol. 2-Polyprenyl-6-methoxyphenol + Prephenate + Acceptor <=> 2-Methoxy-6-all-trans-polyprenyl-1,4-benzoquinol + Phenylpyruvate + CO2 + Reduced acceptor (R13440, EC 1.97.1.15). Catalysed by 2-(all-trans-polyprenyl)phenol 6-hydroxylase (prephenate) UbiU: GUY17_05460; 2-(all-trans-polyprenyl)phenol 6-hydroxylase (prephenate) UbiV: GUY17_05455.
(7) 2-Methoxy-6-all-trans-polyprenyl-1,4-benzoquinol <=> 5-Methoxy-2-methyl-3-(all-trans-polyprenyl)benzene-1,4-diol. Reaction R09737 (ubiE), as in step 7 of reaction sequence 17.
(8) 5-Methoxy-2-methyl-3-(all-trans-polyprenyl)benzene-1,4-diol <=> 3-Demethylubiquinol. 5-Methoxy-2-methyl-3-(all-trans-polyprenyl)benzene-1,4-diol + Prephenate + Acceptor <=> 3-Demethylubiquinol + Phenylpyruvate + CO2 + Reduced acceptor (R13441, EC 1.97.1.15). Catalysed by 2-(all-trans-polyprenyl)phenol 6-hydroxylase (prephenate) UbiU: GUY17_05460; 2-(all-trans-polyprenyl)phenol 6-hydroxylase (prephenate) UbiV: GUY17_05455.
(9) 3-Demethylubiquinol <=> Ubiquinol. Reaction R12657 (ubiG), as in step 9 of reaction sequence 17.

[Reaction sequence 23]
(1) Phosphoenolpyruvate + D-Erythrose 4-phosphate <=> 2-Dehydro-3-deoxy-D-arabino-heptonate 7-phosphate. Phosphoenolpyruvate + D-Erythrose 4-phosphate + H2O <=> 2-Dehydro-3-deoxy-D-arabino-heptonate 7-phosphate + Orthophosphate (R01826, EC 2.5.1.54). Catalysed by 3-deoxy-7-phosphoheptulonate synthase: GUY17_12220, GUY17_15630, aroG (GUY17_17215).
(2) 2-Dehydro-3-deoxy-D-arabino-heptonate 7-phosphate <=> 3-Dehydroquinate. 2-Dehydro-3-deoxy-D-arabino-heptonate 7-phosphate <=> 3-Dehydroquinate + Orthophosphate (R03083, EC 4.2.3.4). Catalysed by 3-dehydroquinate synthase: aroB (GUY17_01980).
(3) 3-Dehydroquinate <=> 3-Dehydroshikimate. 3-Dehydroquinate <=> 3-Dehydroshikimate + H2O (R03084, EC 4.2.1.10). Catalysed by 3-dehydroquinate dehydratase II: aroQ (GUY17_18580).
(4) 3-Dehydroshikimate <=> Shikimate. Shikimate + NADP+ <=> 3-Dehydroshikimate + NADPH + H+ (R02413, EC 1.1.1.25). Catalysed by shikimate dehydrogenase: aroE (GUY17_00170).
(5) Shikimate <=> Shikimate 3-phosphate. ATP + Shikimate <=> ADP + Shikimate 3-phosphate (R02412, EC 2.7.1.71). Catalysed by shikimate kinase: aroK (GUY17_01975).
(6) Shikimate 3-phosphate <=> 5-O-(1-Carboxyvinyl)-3-phosphoshikimate. Phosphoenolpyruvate + Shikimate 3-phosphate <=> Orthophosphate + 5-O-(1-Carboxyvinyl)-3-phosphoshikimate (R03460, EC 2.5.1.19). Catalysed by 3-phosphoshikimate 1-carboxyvinyltransferase: aroA (GUY17_11320).
(7) 5-O-(1-Carboxyvinyl)-3-phosphoshikimate <=> Chorismate. 5-O-(1-Carboxyvinyl)-3-phosphoshikimate <=> Chorismate + Orthophosphate (R01714, EC 4.2.3.5). Catalysed by chorismate synthase: aroC (GUY17_14255).

[Reaction sequence 24]
(1) D-Erythrose 4-phosphate <=> 4-Phospho-D-erythronate. D-Erythrose 4-phosphate + NAD+ + H2O <=> 4-Phospho-D-erythronate + NADH + H+ (R01825, EC 1.2.1.72). Catalysed by D-erythrose 4-phosphate dehydrogenase: GUY17_17110.
(2) 4-Phospho-D-erythronate <=> 2-Oxo-3-hydroxy-4-phosphobutanoate. 4-Phospho-D-erythronate + NAD+ <=> 2-Oxo-3-hydroxy-4-phosphobutanoate + NADH + H+ (R04210, EC 1.1.1.290). Catalysed by erythronate-4-phosphate dehydrogenase: GUY17_13505.
(3) 2-Oxo-3-hydroxy-4-phosphobutanoate <=> O-Phospho-4-hydroxy-L-threonine. O-Phospho-4-hydroxy-L-threonine + 2-Oxoglutarate <=> 2-Oxo-3-hydroxy-4-phosphobutanoate + L-Glutamate (R05085, EC 2.6.1.52). Catalysed by phosphoserine aminotransferase: serC (GUY17_11340).
(4) O-Phospho-4-hydroxy-L-threonine <=> 2-Amino-3-oxo-4-phosphonooxybutyrate. O-Phospho-4-hydroxy-L-threonine + NAD+ <=> 2-Amino-3-oxo-4-phosphonooxybutyrate + NADH + H+ (R05681, EC 1.1.1.262). Catalysed by 4-hydroxythreonine-4-phosphate dehydrogenase: pdxA (GUY17_16325).
(5) 2-Amino-3-oxo-4-phosphonooxybutyrate <=> 3-Amino-2-oxopropyl phosphate. 2-Amino-3-oxo-4-phosphonooxybutyrate <=> 3-Amino-2-oxopropyl phosphate + CO2 (R07406, EC 1.1.1.262). Catalysed by 4-hydroxythreonine-4-phosphate dehydrogenase: pdxA.
(6) 3-Amino-2-oxopropyl phosphate <=> Pyridoxine phosphate. 3-Amino-2-oxopropyl phosphate + 1-Deoxy-D-xylulose 5-phosphate <=> Pyridoxine phosphate + Orthophosphate + 2 H2O (R05838, EC 2.6.99.2). Catalysed by pyridoxine 5-phosphate synthase: pdxJ (GUY17_15680).
(7) Pyridoxine phosphate <=> Pyridoxal phosphate. Pyridoxine phosphate + Oxygen <=> Hydrogen peroxide + Pyridoxal phosphate (R00278, EC 1.4.3.5). Catalysed by pyridoxamine 5'-phosphate oxidase: pdxH (GUY17_08890).

[Reaction sequence 25]
(1) D-Fructose 6-phosphate <=> D-Glucosamine 6-phosphate. L-Glutamine + D-Fructose 6-phosphate <=> L-Glutamate + D-Glucosamine 6-phosphate (R00768, EC 2.6.1.16). Catalysed by glutamine---fructose-6-phosphate transaminase (isomerizing): glmS (GUY17_20975).
(2) D-Glucosamine 6-phosphate <=> alpha-D-Glucosamine 1-phosphate. alpha-D-Glucosamine 1-phosphate <=> D-Glucosamine 6-phosphate (R02060, EC 5.4.2.10). Catalysed by phosphoglucosamine mutase: glmM (GUY17_05310), glmM (GUY17_15090).
(3) alpha-D-Glucosamine 1-phosphate <=> N-Acetyl-alpha-D-glucosamine 1-phosphate. Acetyl-CoA + alpha-D-Glucosamine 1-phosphate <=> CoA + N-Acetyl-alpha-D-glucosamine 1-phosphate (R05332, EC 2.3.1.157). Catalysed by bifunctional UDP-N-acetylglucosamine pyrophosphorylase / glucosamine-1-phosphate N-acetyltransferase: glmU (GUY17_20985).
(4) N-Acetyl-alpha-D-glucosamine 1-phosphate <=> UDP-N-acetyl-alpha-D-glucosamine. UTP + N-Acetyl-alpha-D-glucosamine 1-phosphate <=> Diphosphate + UDP-N-acetyl-alpha-D-glucosamine (R00416, EC 2.7.7.23). Catalysed by bifunctional UDP-N-acetylglucosamine pyrophosphorylase / glucosamine-1-phosphate N-acetyltransferase: glmU.
(5) UDP-N-acetyl-alpha-D-glucosamine <=> UDP-N-acetyl-3-(1-carboxyvinyl)-D-glucosamine. Phosphoenolpyruvate + UDP-N-acetyl-alpha-D-glucosamine <=> UDP-N-acetyl-3-(1-carboxyvinyl)-D-glucosamine + Orthophosphate (R00660, EC 2.5.1.7). Catalysed by UDP-N-acetylglucosamine 1-carboxyvinyltransferase: murA (GUY17_17905).
(6) UDP-N-acetyl-3-(1-carboxyvinyl)-D-glucosamine <=> UDP-N-acetylmuramate. UDP-N-acetylmuramate + NAD+ <=> UDP-N-acetyl-3-(1-carboxyvinyl)-D-glucosamine + NADH + H+ (R03191, EC 1.3.1.98). Catalysed by UDP-N-acetylmuramate dehydrogenase: murB (GUY17_00690). Alternatively: UDP-N-acetylmuramate + NADP+ <=> UDP-N-acetyl-3-(1-carboxyvinyl)-D-glucosamine + NADPH + H+ (R03192, EC 1.3.1.98). Catalysed by UDP-N-acetylmuramate dehydrogenase: murB.

[Reaction sequence 26]
(1) Chorismate <=> Anthranilate. Chorismate + Ammonia <=> Anthranilate + Pyruvate + H2O (R00985, EC 4.1.3.27). Catalysed by anthranilate synthase component I: GUY17_13285; anthranilate synthase component II: GUY17_13290. Alternatively: Chorismate + L-Glutamine <=> Anthranilate + Pyruvate + L-Glutamate (R00986, EC 4.1.3.27). Catalysed by anthranilate synthase component I: GUY17_13285; anthranilate synthase component II: GUY17_13290.
(2) Anthranilate <=> N-(5-Phospho-D-ribosyl)anthranilate. N-(5-Phospho-D-ribosyl)anthranilate + Diphosphate <=> Anthranilate + 5-Phospho-alpha-D-ribose 1-diphosphate (R01073, EC 2.4.2.18). Catalysed by anthranilate phosphoribosyltransferase: trpD (GUY17_13295).
(3) N-(5-Phospho-D-ribosyl)anthranilate <=> 1-(2-Carboxyphenylamino)-1-deoxy-D-ribulose 5-phosphate (R03509, EC 5.3.1.24). Catalysed by indole-3-glycerol phosphate synthase / phosphoribosylanthranilate isomerase: trpCF (GUY17_13300).
(4) 1-(2-Carboxyphenylamino)-1-deoxy-D-ribulose 5-phosphate <=> Indoleglycerol phosphate. 1-(2-Carboxyphenylamino)-1-deoxy-D-ribulose 5-phosphate <=> Indoleglycerol phosphate + CO2 + H2O (R03508, EC 4.1.1.48). Catalysed by indole-3-glycerol phosphate synthase / phosphoribosylanthranilate isomerase: trpCF.
(5) Indoleglycerol phosphate <=> L-Tryptophan. L-Serine + Indoleglycerol phosphate <=> L-Tryptophan + D-Glyceraldehyde 3-phosphate + H2O (R02722, EC 4.2.1.20). Catalysed by tryptophan synthase alpha chain: trpA (GUY17_13310); tryptophan synthase beta chain: trpB (GUY17_13305).

[Reaction sequence 27]
(1) Acetyl-CoA + Oxaloacetate <=> Citrate. Reaction R00351 (GUY17_12455, prpC), as in step 1 of reaction sequence 3.
(2) Citrate <=> cis-Aconitate. Reaction R01325 (acnB, acnA), as in step 2 of reaction sequence 3.
(3) cis-Aconitate <=> Isocitrate. Reaction R01900 (acnB, acnA), as in step 2 of reaction sequence 3.
(4) Isocitrate <=> Glyoxylate. Isocitrate <=> Succinate + Glyoxylate (R00479, EC 4.1.3.1). Catalysed by isocitrate/methylisocitrate lyase: GUY17_03930, aceA.
(5) Acetyl-CoA + Glyoxylate <=> (S)-Malate. (S)-Malate + CoA <=> Acetyl-CoA + H2O + Glyoxylate (R00472, EC 2.3.3.9). Catalysed by malate synthase: GUY17_03940.
(6) (S)-Malate <=> Oxaloacetate. Reaction R00342 (mdh), as in step 10 of reaction sequence 3.

[Reaction sequence 28]
(1) UDP <=> dUDP. Reaction R02018 (nrdA, nrdB), as in step 7 of reaction sequence 20.
(2) dUDP <=> dUTP. Reaction R02331 (GUY17_07990), as in step 8 of reaction sequence 20.
(3) dUTP <=> dUMP. dUTP + H2O <=> dUMP + Diphosphate (R02100, EC 3.6.1.23). Catalysed by dUTP diphosphatase: GUY17_19870.
(4) dUMP <=> dTMP. dUMP + 5,10-Methylenetetrahydrofolate <=> Dihydrofolate + dTMP (R02101, EC 2.1.1.45). Catalysed by thymidylate synthase: GUY17_15760.
(5) dTMP <=> dTDP. ATP + dTMP <=> ADP + dTDP (R02094, EC 2.7.4.9). Catalysed by dTMP kinase: GUY17_11980.
(6) dTDP <=> dTTP. ATP + dTDP <=> ADP + dTTP (R02093, EC 2.7.4.6). Catalysed by nucleoside-diphosphate kinase: GUY17_07990.

[Reaction sequence 29]
(1) L-Glutamate <=> N-Acetyl-L-glutamate. Acetyl-CoA + L-Glutamate <=> CoA + N-Acetyl-L-glutamate (R00259, EC 2.3.1.1). Catalysed by amino-acid N-acetyltransferase: GUY17_19845.
(2) N-Acetyl-L-glutamate <=> N-Acetyl-L-glutamate 5-phosphate. ATP + N-Acetyl-L-glutamate <=> ADP + N-Acetyl-L-glutamate 5-phosphate (R02649, EC 2.7.2.8). Catalysed by acetylglutamate kinase: argB (GUY17_01035).
(3) N-Acetyl-L-glutamate 5-phosphate <=> N-Acetyl-L-glutamate 5-semialdehyde. N-Acetyl-L-glutamate 5-semialdehyde + Orthophosphate + NADP+ <=> N-Acetyl-L-glutamate 5-phosphate + NADPH + H+ (R03443, EC 1.2.1.38). Catalysed by N-acetyl-gamma-glutamyl-phosphate reductase: argC (GUY17_01030).
(4) N-Acetyl-L-glutamate 5-semialdehyde <=> N-Acetylornithine. N-Acetylornithine + 2-Oxoglutarate <=> N-Acetyl-L-glutamate 5-semialdehyde + L-Glutamate (R02283, EC 2.6.1.11). Catalysed by acetylornithine/N-succinyldiaminopimelate aminotransferase: GUY17_17575.
(5) N-Acetylornithine <=> L-Ornithine. N-Acetylornithine + H2O <=> Acetate + L-Ornithine (R00669, EC 3.5.1.16). Catalysed by acetylornithine deacetylase: argE (GUY17_01025).

[Reaction sequence 30]
(1) IMP <=> Xanthosine 5'-phosphate. IMP + NAD+ + H2O <=> Xanthosine 5'-phosphate + NADH + H+ (R01130, EC 1.1.1.205). Catalysed by IMP dehydrogenase: guaB (GUY17_06215).
(2) Xanthosine 5'-phosphate <=> GMP. ATP + Xanthosine 5'-phosphate + Ammonia <=> AMP + Diphosphate + GMP (R01230, EC 6.3.5.2). Catalysed by GMP synthase (glutamine-hydrolysing): guaA (GUY17_06220). Alternatively: ATP + Xanthosine 5'-phosphate + L-Glutamine + H2O <=> AMP + Diphosphate + GMP + L-Glutamate (R01231, EC 6.3.5.2). Catalysed by GMP synthase (glutamine-hydrolysing): guaA.
(3) GMP <=> GDP. ATP + GMP <=> ADP + GDP (R00332, EC 2.7.4.8). Catalysed by guanylate kinase: GUY17_01925.
(4) GDP <=> GTP. ATP + GDP <=> ADP + GTP (R00330, EC 2.7.4.6). Catalysed by nucleoside-diphosphate kinase: GUY17_07990.

[Reaction sequence 31]
(1) UMP <=> UDP. ATP + UMP <=> ADP + UDP (R00158, EC 2.7.4.22). Catalysed by uridylate kinase: pyrH (GUY17_14025).
(2) UDP <=> UTP. ATP + UDP <=> ADP + UTP (R00156, EC 2.7.4.6). Catalysed by nucleoside-diphosphate kinase: GUY17_07990.
(3) UTP <=> CTP. ATP + UTP + Ammonia <=> ADP + Orthophosphate + CTP (R00571, EC 6.3.4.2). Catalysed by CTP synthase: GUY17_05620. Alternatively: ATP + UTP + L-Glutamine + H2O <=> ADP + Orthophosphate + CTP + L-Glutamate (R00573, EC 6.3.4.2). Catalysed by CTP synthase: GUY17_05620.
(4) CTP <=> CDP. ATP + CDP <=> ADP + CTP (R00570, EC 2.7.4.6). Catalysed by nucleoside-diphosphate kinase: GUY17_07990.

[Reaction sequence 32]
(1) Sedoheptulose 7-phosphate <=> D-glycero-beta-D-manno-Heptose 7-phosphate (R05645, EC 5.3.1.28). Catalysed by D-sedoheptulose 7-phosphate isomerase: GUY17_02035.
(2) D-glycero-beta-D-manno-Heptose 7-phosphate <=> D-glycero-beta-D-manno-Heptose 1,7-bisphosphate. ATP + D-glycero-beta-D-manno-Heptose 7-phosphate <=> ADP + D-glycero-beta-D-manno-Heptose 1,7-bisphosphate (R05646, EC 2.7.1.167). Catalysed by D-beta-D-heptose 7-phosphate kinase / D-beta-D-heptose 1-phosphate adenosyltransferase: hldE (GUY17_03580).
(3) D-glycero-beta-D-manno-Heptose 1,7-bisphosphate <=> D-glycero-beta-D-manno-Heptose 1-phosphate. D-glycero-beta-D-manno-Heptose 1,7-bisphosphate + H2O <=> D-glycero-beta-D-manno-Heptose 1-phosphate + Orthophosphate (R05647, EC 3.1.3.82). Catalysed by D-glycero-D-manno-heptose 1,7-bisphosphate phosphatase: gmhB (GUY17_08150).
(4) D-glycero-beta-D-manno-Heptose 1-phosphate <=> ADP-D-glycero-beta-D-manno-heptose. ATP + D-glycero-beta-D-manno-Heptose 1-phosphate <=> Diphosphate + ADP-D-glycero-beta-D-manno-heptose (R05644, EC 2.7.7.70). Catalysed by D-beta-D-heptose 7-phosphate kinase / D-beta-D-heptose 1-phosphate adenosyltransferase: hldE.
(5) ADP-D-glycero-beta-D-manno-heptose <=> ADP-L-glycero-beta-D-manno-heptose (R05176, EC 5.1.3.20). Catalysed by ADP-L-glycero-D-manno-heptose 6-epimerase: rfaD (GUY17_20315).

[Reaction sequence 33]
(1) L-Tyrosine <=> 3-(4-Hydroxyphenyl)pyruvate. L-Tyrosine + 2-Oxoglutarate <=> 3-(4-Hydroxyphenyl)pyruvate + L-Glutamate (R00734, EC 2.6.1.1, 2.6.1.57, 2.6.1.9). Catalysed by aspartate aminotransferase: GUY17_11325; histidinol-phosphate aminotransferase: GUY17_08970; aromatic-amino-acid transaminase: GUY17_10640.
(2) 3-(4-Hydroxyphenyl)pyruvate <=> Homogentisate. 3-(4-Hydroxyphenyl)pyruvate + Oxygen <=> Homogentisate + CO2 (R02521, EC 1.13.11.27). Catalysed by 4-hydroxyphenylpyruvate dioxygenase: hppD (GUY17_12355).
(3) Homogentisate <=> 4-Maleylacetoacetate. Homogentisate + Oxygen <=> 4-Maleylacetoacetate (R02519, EC 1.13.11.5). Catalysed by homogentisate 1,2-dioxygenase: GUY17_12350.
(4) 4-Maleylacetoacetate <=> 4-Fumarylacetoacetate (R03181, EC 5.2.1.2). Catalysed by maleylacetoacetate isomerase: maiA (GUY17_13705).
(5) 4-Fumarylacetoacetate <=> Acetoacetate + Fumarate. Acetoacetate + Fumarate <=> 4-Fumarylacetoacetate + H2O (R01364, EC 3.7.1.2). Catalysed by fumarylacetoacetate (FAA) hydrolase: GUY17_13710.

[Reaction sequence 34]
(1) L-Aspartate <=> Iminoaspartate. L-Aspartate + Oxygen <=> Iminoaspartate + Hydrogen peroxide (R00481, EC 1.4.3.16). Catalysed by L-aspartate oxidase: nadB (GUY17_15730).
(2) Iminoaspartate <=> Quinolinate. Quinolinate + 2 H2O + Orthophosphate <=> Iminoaspartate + Glycerone phosphate (R04292, EC 2.5.1.72). Catalysed by quinolinate synthase: nadA (GUY17_10155).
(3) Quinolinate <=> Nicotinate D-ribonucleotide. Nicotinate D-ribonucleotide + Diphosphate + CO2 <=> Quinolinate + 5-Phospho-alpha-D-ribose 1-diphosphate (R03348, EC 2.4.2.19). Catalysed by nicotinate-nucleotide pyrophosphorylase (carboxylating): nadC (GUY17_19590).
(4) Nicotinate D-ribonucleotide <=> Deamino-NAD+. ATP + Nicotinate D-ribonucleotide <=> Diphosphate + Deamino-NAD+ (R03005, EC 2.7.7.18). Catalysed by nicotinate-nucleotide adenylyltransferase: nadD (GUY17_16700).
(5) Deamino-NAD+ <=> NAD+. ATP + Deamino-NAD+ + Ammonia <=> AMP + Diphosphate + NAD+ (R00189, EC 6.3.1.5). Catalysed by NAD+ synthase: nadE (GUY17_08100).

[Reaction sequence 35]
(1) Pantothenate <=> D-4'-Phosphopantothenate. ATP + Pantothenate <=> ADP + D-4'-Phosphopantothenate (R03018, EC 2.7.1.33). Catalysed by type I pantothenate kinase: GUY17_00700.
(2) D-4'-Phosphopantothenate <=> (R)-4'-Phosphopantothenoyl-L-cysteine. CTP + D-4'-Phosphopantothenate + L-Cysteine <=> CMP + Diphosphate + (R)-4'-Phosphopantothenoyl-L-cysteine (R04231, EC 6.3.2.5). Catalysed by phosphopantothenoylcysteine decarboxylase / phosphopantothenate---cysteine ligase: coaBC (GUY17_19865).
(3) (R)-4'-Phosphopantothenoyl-L-cysteine <=> Pantetheine 4'-phosphate. (R)-4'-Phosphopantothenoyl-L-cysteine <=> Pantetheine 4'-phosphate + CO2 (R03269, EC 4.1.1.36). Catalysed by phosphopantothenoylcysteine decarboxylase / phosphopantothenate---cysteine ligase: coaBC.
(4) Pantetheine 4'-phosphate <=> Dephospho-CoA. ATP + Pantetheine 4'-phosphate <=> Diphosphate + Dephospho-CoA (R03035, EC 2.7.7.3). Catalysed by pantetheine-phosphate adenylyltransferase: coaD (GUY17_20280).
(5) Dephospho-CoA <=> CoA. ATP + Dephospho-CoA <=> ADP + CoA (R00130, EC 2.7.1.24). Catalysed by dephospho-CoA kinase: coaE (GUY17_19620).

[Reaction sequence 36]
(1) Pimeloyl-[acyl-carrier protein] <=> 8-Amino-7-oxononanoate. Pimeloyl-[acyl-carrier protein] + L-Alanine <=> 8-Amino-7-oxononanoate + Acyl-carrier protein + CO2 (R10124, EC 2.3.1.47). Catalysed by 8-amino-7-oxononanoate synthase: GUY17_13015.
(2) New starting compound: Pimeloyl-CoA <=> 8-Amino-7-oxononanoate. Pimeloyl-CoA + L-Alanine <=> 8-Amino-7-oxononanoate + CoA + CO2 (R03210, EC 2.3.1.47). Catalysed by 8-amino-7-oxononanoate synthase: GUY17_13015.
(3) 8-Amino-7-oxononanoate <=> 7,8-Diaminononanoate. S-Adenosyl-L-methionine + 8-Amino-7-oxononanoate <=> S-Adenosyl-4-methylthio-2-oxobutanoate + 7,8-Diaminononanoate (R03231, EC 2.6.1.62). Catalysed by adenosylmethionine---8-amino-7-oxononanoate aminotransferase: bioA (GUY17_13025).
(4) 7,8-Diaminononanoate <=> Dethiobiotin. ATP + 7,8-Diaminononanoate + CO2 <=> ADP + Orthophosphate + Dethiobiotin (R03182, EC 6.3.3.3). Catalysed by dethiobiotin synthetase: bioD (GUY17_13005).
(5) Dethiobiotin <=> Biotin. Dethiobiotin + Sulfur donor + 2 S-Adenosyl-L-methionine + 2 e- + 2 H+ <=> Biotin + 2 L-Methionine + 2 5'-Deoxyadenosine (R01078, EC 2.8.1.6). Catalysed by biotin synthase: bioB (GUY17_13020).

[Reaction sequence 37]
(1) GTP <=> (8S)-3',8-Cyclo-7,8-dihydroguanosine 5'-triphosphate. GTP + S-Adenosyl-L-methionine + Reduced acceptor <=> (8S)-3',8-Cyclo-7,8-dihydroguanosine 5'-triphosphate + 5'-Deoxyadenosine + L-Methionine + Acceptor (R09394, EC 4.1.99.22). Catalysed by GTP 3',8-cyclase: moaA (GUY17_00430), moaA (GUY17_20260).
(2) (8S)-3',8-Cyclo-7,8-dihydroguanosine 5'-triphosphate <=> Precursor Z. (8S)-3',8-Cyclo-7,8-dihydroguanosine 5'-triphosphate + H2O <=> Precursor Z + Diphosphate (R11372, EC 4.6.1.17). Catalysed by cyclic pyranopterin monophosphate synthase: moaC (GUY17_00435).
(3) Precursor Z <=> Molybdopterin. Precursor Z + 2 Thiocarboxy-[sulfur-carrier protein] <=> Molybdopterin + 2 Sulfur-carrier protein (R09395, EC 2.8.1.12). Catalysed by molybdopterin synthase catalytic subunit: moaE (GUY17_00445).
(4) Molybdopterin <=> Adenylated molybdopterin. ATP + Molybdopterin <=> Diphosphate + Adenylated molybdopterin (R09726, EC 2.7.7.75). Catalysed by molybdopterin adenylyltransferase: GUY17_20570.
(5) Adenylated molybdopterin <=> Molybdoenzyme molybdenum cofactor. Adenylated molybdopterin + Molybdate <=> Molybdoenzyme molybdenum cofactor + AMP + H2O (R09735, EC 2.10.1.1). Catalysed by molybdopterin molybdotransferase: moeA (GUY17_00510), GUY17_20255.

[Reaction sequence 38]
(1) IMP <=> N6-(1,2-Dicarboxyethyl)-AMP. GTP + IMP + L-Aspartate <=> GDP + Orthophosphate + N6-(1,2-Dicarboxyethyl)-AMP (R01135, EC 6.3.4.4). Catalysed by adenylosuccinate synthase: GUY17_17870.
(2) N6-(1,2-Dicarboxyethyl)-AMP <=> AMP. N6-(1,2-Dicarboxyethyl)-AMP <=> Fumarate + AMP (R01083, EC 4.3.2.2). Catalysed by adenylosuccinate lyase: purB.
(3) AMP <=> ADP. ATP + AMP <=> 2 ADP (R00127, EC 2.7.4.3). Catalysed by adenylate kinase: GUY17_08090.
(4) ADP <=> ATP. ATP + NDP <=> ADP + Nucleoside triphosphate (R00331, EC 2.7.4.6). Catalysed by nucleoside-diphosphate kinase: GUY17_07990.

[Reaction sequence 39]
(1) D-Ribulose 5-phosphate <=> D-Arabinose 5-phosphate. D-Arabinose 5-phosphate <=> D-Ribulose 5-phosphate (R01530, EC 5.3.1.13). Catalysed by arabinose-5-phosphate isomerase: GUY17_17945.
(2) D-Arabinose 5-phosphate <=> 3-Deoxy-D-manno-octulosonate 8-phosphate. 3-Deoxy-D-manno-octulosonate 8-phosphate + Orthophosphate <=> Phosphoenolpyruvate + D-Arabinose 5-phosphate + H2O (R03254, EC 2.5.1.55). Catalysed by 2-dehydro-3-deoxyphosphooctonate aldolase (KDO 8-P synthase): kdsA (GUY17_16535).
(3) 3-Deoxy-D-manno-octulosonate 8-phosphate <=> 3-Deoxy-D-manno-octulosonate. 3-Deoxy-D-manno-octulosonate 8-phosphate + H2O <=> 3-Deoxy-D-manno-octulosonate + Orthophosphate (R03350, EC 3.1.3.45). Catalysed by 3-deoxy-D-manno-octulosonate 8-phosphate phosphatase (KDO 8-P phosphatase): kdsC (GUY17_17950).

The pathway described above: Metabolic pathways - Shewanella sp. Arc9-LZ
KEGG pathway shea01100
